# phospholipid biosynthesis (CL(12:0(3-OH)/19:iso/12:0(3-OH)/19:iso)) (PW001926)

Organism: Escherichia coli K-12 MG1655
Source: ECMDB

## Reactions of these enzymes among the pathway's metabolites
1. Dihydroxyacetone phosphate + Hydrogen Ion + NADPH => NADP + Glycerol 3-phosphate; enzyme: Glycerol-3-phosphate dehydrogenase [NAD(P)+] (gpsA)

## Proteins
1-acyl-sn-glycerol-3-phosphate acyltransferase (plsC, b3018, P26647); Acyl carrier protein (acpP, b1094, P0A6A8); CDP-diacylglycerol--glycerol-3-phosphate 3-phosphatidyltransferase (pgsA, b1912, P0ABF8); Cardiolipin synthase (cls, b1249, P0A6H8); Glycerol-3-phosphate acyltransferase (plsB, b4041, P0A7A7); Glycerol-3-phosphate dehydrogenase [NAD(P)+] (gpsA, b3608, P0A6S7); Phosphatidate cytidylyltransferase (cdsA, b0175, P0ABG1); Phosphatidylglycerophosphatase A (pgpA, b0418, P18200); Phosphatidylglycerophosphatase B (pgpB, b1278, P0A924); Putative cardiolipin synthase ybhO (ybhO, b0789, P0AA84)

## Metabolites
CDP-DG(12:0(3-OH)/19:iso); CL(12:0(3-OH)/19:iso/12:0(3-OH)/19:iso); Coenzyme A; Cytidine monophosphate; Cytidine triphosphate; DG(12:0(3-OH)/19:iso/0:0); DG(19:1(9Z)/18:1(9Z)/0:0); Dihydroxyacetone phosphate; Glycerol; Glycerol 3-phosphate; Hydrogen ion; LPA(18:1(9Z)/0:0); NADP; NADPH; Octadecenoyl-CoA (N-C18:1CoA); PG(12:0(3-OH)/19:iso); PGP(12:0(3-OH)/19:iso); Phosphate; Pyrophosphate; Stearoyl-CoA; Water